A KEGG organism pathway
Organism: Escherichia coli KO11FL (Prokaryotes > Bacteria > Enterobacteria > Escherichia)
The steps and any description are KEGG's general ones. This genome's genes are matched to them by orthology.

Reaction sequence 1
1. Acetyl-CoA + Oxaloacetate <=> Citrate. Citrate + CoA <=> Acetyl-CoA + H2O + Oxaloacetate (R00351, EC 2.3.3.1). Catalysed by citrate synthase: gltA (KO11_20150).
2. Citrate <=> Isocitrate. Citrate <=> cis-Aconitate + H2O (R01325, EC 4.2.1.3). Catalysed by aconitate hydratase: ybhJ (KO11_19925), acnA (KO11_16440); aconitate hydratase 2 / 2-methylisocitrate dehydratase: acnB (KO11_00565). Then: Isocitrate <=> cis-Aconitate + H2O (R01900, EC 4.2.1.3). Catalysed by aconitate hydratase: ybhJ, acnA; aconitate hydratase 2 / 2-methylisocitrate dehydratase: acnB. Alternatively: Citrate <=> Isocitrate (R01324, EC 4.2.1.3). Catalysed by aconitate hydratase: ybhJ, acnA; aconitate hydratase 2 / 2-methylisocitrate dehydratase: acnB.
3. Isocitrate => 2-Oxoglutarate. Isocitrate + NADP+ <=> Oxalosuccinate + NADPH + H+ (R01899, EC 1.1.1.42). Catalysed by isocitrate dehydrogenase: icd (KO11_17040). Then: Oxalosuccinate <=> 2-Oxoglutarate + CO2 (R00268, EC 1.1.1.42). Catalysed by isocitrate dehydrogenase: icd. Alternatively: Isocitrate + NADP+ <=> 2-Oxoglutarate + CO2 + NADPH + H+ (R00267, EC 1.1.1.42). Catalysed by isocitrate dehydrogenase: icd.
4. 2-Oxoglutarate + Enzyme N6-(lipoyl)lysine => [Dihydrolipoyllysine-residue succinyltransferase] S-succinyldihydrolipoyllysine. 2-Oxoglutarate + Thiamin diphosphate <=> 3-Carboxy-1-hydroxypropyl-ThPP + CO2 (R00621, EC 1.2.4.2). Catalysed by 2-oxoglutarate dehydrogenase E1 component: sucA (KO11_20125). Then: 3-Carboxy-1-hydroxypropyl-ThPP + Enzyme N6-(lipoyl)lysine <=> [Dihydrolipoyllysine-residue succinyltransferase] S-succinyldihydrolipoyllysine + Thiamin diphosphate (R03316, EC 1.2.4.2). Catalysed by 2-oxoglutarate dehydrogenase E1 component: sucA. Alternatively: 2-Oxoglutarate + Enzyme N6-(lipoyl)lysine <=> [Dihydrolipoyllysine-residue succinyltransferase] S-succinyldihydrolipoyllysine + CO2 (R01700, EC 1.2.4.2). Catalysed by 2-oxoglutarate dehydrogenase E1 component: sucA.
5. [Dihydrolipoyllysine-residue succinyltransferase] S-succinyldihydrolipoyllysine <=> Succinyl-CoA + Enzyme N6-(dihydrolipoyl)lysine. Succinyl-CoA + Enzyme N6-(dihydrolipoyl)lysine <=> CoA + [Dihydrolipoyllysine-residue succinyltransferase] S-succinyldihydrolipoyllysine (R02570, EC 2.3.1.61). Catalysed by 2-oxoglutarate dehydrogenase E2 component (dihydrolipoamide succinyltransferase): sucB (KO11_20120).
6. Enzyme N6-(dihydrolipoyl)lysine <=> Enzyme N6-(lipoyl)lysine. Enzyme N6-(dihydrolipoyl)lysine + NAD+ <=> Enzyme N6-(lipoyl)lysine + NADH + H+ (R07618, EC 1.8.1.4). Catalysed by dihydrolipoyl dehydrogenase: lpd (KO11_00555).
7. Succinyl-CoA <=> Succinate. ATP + Succinate + CoA <=> ADP + Orthophosphate + Succinyl-CoA (R00405, EC 6.2.1.5). Catalysed by succinyl-CoA synthetase alpha subunit: sucD (KO11_20110); succinyl-CoA synthetase beta subunit: sucC (KO11_20115).
8. Succinate <=> Fumarate. Quinone + Succinate <=> Hydroquinone + Fumarate (R02164, EC 1.3.5.1). Catalysed by succinate dehydrogenase flavoprotein subunit: sdhA (KO11_20135); succinate dehydrogenase iron-sulfur subunit: sdhB (KO11_20130); succinate dehydrogenase cytochrome b subunit: sdhC (KO11_20145); succinate dehydrogenase membrane anchor subunit: sdhD (KO11_20140); succinate dehydrogenase flavoprotein subunit: frdA_2 (KO11_01555); succinate dehydrogenase iron-sulfur subunit: frdB (KO11_01560); succinate dehydrogenase subunit C: frdC (KO11_01565); succinate dehydrogenase subunit D: frdD (KO11_01570).
9. Fumarate <=> (S)-Malate. (S)-Malate <=> Fumarate + H2O (R01082, EC 4.2.1.2). Catalysed by fumarate hydratase D: KO11_14370; fumarate hydratase, class I: fumB (KO11_01725), fumA (KO11_14690); fumarate hydratase, class II: fumC (KO11_14695); fumarate hydratase E: yggD (KO11_08100).
10. (S)-Malate => Oxaloacetate. (S)-Malate + NAD+ <=> Oxaloacetate + NADH + H+ (R00342, EC 1.1.1.37). Catalysed by malate dehydrogenase: mdh (KO11_06520). Alternatively: (S)-Malate + Quinone <=> Oxaloacetate + Hydroquinone (R00361, EC 1.1.5.4). Catalysed by malate dehydrogenase (quinone): mqo (KO11_11580).

Reaction sequence 2
1. Pyruvate + Thiamin diphosphate => 2-(alpha-Hydroxyethyl)thiamine diphosphate. Pyruvate + Thiamin diphosphate <=> 2-(alpha-Hydroxyethyl)thiamine diphosphate + CO2 (R00014, EC 1.2.4.1). Catalysed by pyruvate dehydrogenase E1 component: aceE (KO11_00545).
2. 2-(alpha-Hydroxyethyl)thiamine diphosphate + Enzyme N6-(lipoyl)lysine <=> [Dihydrolipoyllysine-residue acetyltransferase] S-acetyldihydrolipoyllysine + Thiamin diphosphate (R03270, EC 1.2.4.1). Catalysed by pyruvate dehydrogenase E1 component: aceE.
3. [Dihydrolipoyllysine-residue acetyltransferase] S-acetyldihydrolipoyllysine <=> Acetyl-CoA + Enzyme N6-(dihydrolipoyl)lysine. Acetyl-CoA + Enzyme N6-(dihydrolipoyl)lysine <=> CoA + [Dihydrolipoyllysine-residue acetyltransferase] S-acetyldihydrolipoyllysine (R02569, EC 2.3.1.12). Catalysed by pyruvate dehydrogenase E2 component (dihydrolipoyllysine-residue acetyltransferase): aceF (KO11_00550).
  Alternative to steps 1-3: Pyruvate => Acetyl-CoA. Pyruvate + CoA + NAD+ <=> Acetyl-CoA + CO2 + NADH + H+ (R00209, EC 1.2.1.104). Catalysed by pyruvate dehydrogenase E1 component: aceE; dihydrolipoyl dehydrogenase: lpd; pyruvate dehydrogenase E2 component (dihydrolipoyllysine-residue acetyltransferase): aceF. Alternatively: 2 Reduced ferredoxin + Acetyl-CoA + CO2 + 2 H+ <=> 2 Oxidized ferredoxin + Pyruvate + CoA (R01196, EC 1.2.7.1). Catalysed by pyruvate-ferredoxin/flavodoxin oxidoreductase: KO11_15725. Alternatively: Pyruvate + CoA + Oxidized flavodoxin <=> Acetyl-CoA + CO2 + Reduced flavodoxin (R10866, EC 1.2.8.1). Catalysed by pyruvate-ferredoxin/flavodoxin oxidoreductase: KO11_15725.
4. Enzyme N6-(dihydrolipoyl)lysine <=> Enzyme N6-(lipoyl)lysine. Reaction R07618 (lpd), as in step 6 of reaction sequence 1.

Further reactions
  Oxaloacetate => Phosphoenolpyruvate. ATP + Oxaloacetate <=> ADP + Phosphoenolpyruvate + CO2 (R00341, EC 4.1.1.49). Catalysed by phosphoenolpyruvate carboxykinase (ATP): pck (KO11_05785).

The pathway described above: Citrate cycle (TCA cycle) - Escherichia coli KO11FL
KEGG pathway ekf00020
Class: Metabolism > Carbohydrate metabolism

Modules complete in this genome
  Citrate cycle, first carbon oxidation, oxaloacetate => 2-oxoglutarate (M00010)
  Citrate cycle, second carbon oxidation, 2-oxoglutarate => oxaloacetate (M00011)
  Gluconeogenesis, oxaloacetate => fructose-6P (M00003)
  Citrate cycle (TCA cycle, Krebs cycle) (M00009)
  Pyruvate oxidation, pyruvate => acetyl-CoA (M00307)
  Methylcitrate cycle (M00982)
